A KEGG organism pathway
Organism: Phaeobacter porticola (Prokaryotes > Bacteria > Alphaproteobacteria > Phaeobacter)
The steps and any description are KEGG's general ones. This genome's genes are matched to them by orthology.

Reactions:
Sulfate => Adenylyl sulfate. ATP + Sulfate <=> Diphosphate + Adenylyl sulfate (R00529, EC 2.7.7.4). Catalysed by sulfate adenylyltransferase: PhaeoP97_02351.
3'-Phosphoadenylyl sulfate => Sulfite. Thioredoxin + 3'-Phosphoadenylyl sulfate <=> Thioredoxin disulfide + Sulfite + Adenosine 3',5'-bisphosphate (R02021, EC 1.8.4.8). Catalysed by phosphoadenosine phosphosulfate reductase: cysH (PhaeoP97_02073).
Sulfite => Hydrogen sulfide. Hydrogen sulfide + 3 NADP+ + 3 H2O <=> Sulfite + 3 NADPH + 3 H+ (R00858, EC 1.8.1.2). Catalysed by sulfite reductase (NADPH) hemoprotein beta-component: PhaeoP97_02072.
Thiosulfate => Sulfate. Thiosulfate + 5 H2O + 8 Ferricytochrome c <=> 2 Sulfate + 8 Ferrocytochrome c + 10 H+ (R10151). Catalysed by L-cysteine S-thiosulfotransferase: soxA2 (PhaeoP97_01241); L-cysteine S-thiosulfotransferase: soxX (PhaeoP97_01238); S-sulfosulfanyl-L-cysteine sulfohydrolase: soxB2 (PhaeoP97_01242); sulfane dehydrogenase subunit SoxC: soxC (PhaeoP97_01243); sulfur-oxidizing protein SoxY: soxY (PhaeoP97_01239); sulfur-oxidizing protein SoxZ: soxZ (PhaeoP97_01240); S-disulfanyl-L-cysteine oxidoreductase SoxD: soxD2 (PhaeoP97_01244).
Hydrogen sulfide => L-Cysteine. O-Acetyl-L-serine + Hydrogen sulfide <=> L-Cysteine + Acetate (R00897, EC 2.5.1.47). Catalysed by cysteine synthase: cysK (PhaeoP97_01392).
Links S,S-Dimethyl-beta-propiothetin and Acrylic acid + Dimethyl sulfide. S,S-Dimethyl-beta-propiothetin <=> Dimethyl sulfide + Acrylic acid (R02574, EC 4.4.1.3). Catalysed by dimethylpropiothetin dethiomethylase: dddP (PhaeoP97_01911).

The pathway described above: Sulfur cycle - Phaeobacter porticola
KEGG pathway php01320
Class: Pathway map

Modules complete in this genome:
Cysteine biosynthesis, serine => cysteine (M00021)
Sulfur oxidation, SOX system, thiosulfate => sulfate (M00595)
